# Homologous recombination - Myroides sp. ZB35
KEGG pathway myz03440
Organism: Myroides sp. ZB35 (Prokaryotes > Bacteria > Bacteroidota > Myroides)
Genes are placed on KEGG's reference pathway by orthology. The organism may not use every step.
Only part of this genome's gene assignments is listed here.
Class: Genetic Information Processing > Replication and repair

Genes:
* BK054_03375: polyribonucleotide nucleotidyltransferase [K00962; EC 2.7.7.8]
* BK054_07055: crossover junction endodeoxyribonuclease RuvC [K01159; EC 3.1.21.10]
* BK054_01040: replicative DNA helicase [K02314; EC 5.6.2.3]
* BK054_04160: DNA primase [K02316; EC 2.7.7.101]
* BK054_03705: DNA polymerase I [K02335; EC 2.7.7.7]
* BK054_06915: DNA polymerase III subunit alpha [K02337; EC 2.7.7.7]
* BK054_13100: DNA polymerase III subunit beta [K02338; EC 2.7.7.7]
* BK054_13165: DNA polymerase III subunit delta [K02340; EC 2.7.7.7]
* BK054_05485: DNA polymerase III subunit delta' [K02341; EC 2.7.7.7]
* BK054_01950: DNA polymerase III subunit epsilon [K02342; EC 2.7.7.7]
* BK054_15160: exonuclease [K02342; EC 2.7.7.7]
* BK054_15315: exonuclease [K02342; EC 2.7.7.7]
* BK054_11545: DNA polymerase III, subunit gamma and tau [K02343; EC 2.7.7.7]
* BK054_03795: hypothetical protein [K03111]
* BK054_05915: single-stranded DNA-binding protein [K03111]
* BK054_07845: single-stranded DNA-binding protein [K03111]
* BK054_15660: hypothetical protein [K03169; EC 5.6.2.1]
* BK054_01360: exonuclease sbcCD subunit D [K03547]
* BK054_08030: Holliday junction DNA helicase RuvB [K03551; EC 5.6.2.4]
* BK054_01845: DNA recombination protein RecF [K03629]
* BK054_01565: DNA repair protein RecN [K03631]
* BK054_01510: ATP-dependent DNA helicase RecQ [K03654; EC 5.6.2.4]
* BK054_09680: recombinase RecQ [K03654; EC 5.6.2.4]
* BK054_12945: ATP-dependent DNA helicase RecG [K03655; EC 5.6.2.4]
* BK054_16465: transcriptional regulator [K03655; EC 5.6.2.4]
* BK054_12445: ATP-dependent DNA helicase [K03657; EC 5.6.2.4]
* BK054_01640: primosomal protein N' [K04066; EC 5.6.2.4]
